One subsystem of model_thermotolerans_curado (saranicolesousa/S4WC), a genome-scale metabolic model of an organism or community that the file does not name: 12 reactions and 12 genes.
The model file names no subsystems; reactions are grouped by the subsystem or pathway that their identifiers have in BiGG, VMH, KEGG or MetaCyc, so a group may be only a fragment of its pathway.

- 3 dioxygen + protoporphyrinogen(2-) → 3 hydrogen peroxide + protoporphyrin(2-) in the mitochondrion. protoporphyrinogen-IX:oxygen oxidoreductase (1.3.3.4), encoded by XP_002554787.1.
- iron(2+) + protoporphyrin(2-) → 2 H+ + ferroheme b in the mitochondrion. protoheme ferro-lyase (protoporphyrin-forming) (4.99.1.1), encoded by XP_002555702.1.
- ferroheme b ⇌ ferrocytochrome c in the mitochondrion. Cytochrome c apocytochrome-c-lyase (4.4.1.17), encoded by XP_002552781.1.
- 2 5-amino-4-oxopentanoate + H+ → 2 H2O + porphobilinogen(1-) in the cytosol. 5-aminolevulinate hydro-lyase (adding 5-aminolevulinate and cyclizing porphobilinogen-forming) (4.2.1.24, encoded by XP_002552898.1.
- H2O + 4 porphobilinogen(1-) → hydroxymethylbilane + 4 ammonium in the cytosol. porphobilinogen:(4-[2-carboxyethyl]-3-[carboxymethyl]pyrrol-2-yl)methyltransferase (hydrolysing) (2.5.1.61), encoded by XP_002553937.1.
- hydroxymethylbilane → H2O + uroporphyrinogen III(8-) in the cytosol. Hydroxymethylbilane hydro-lyase(cyclizing) (4.2.1.75), encoded by XP_002553259.1.
- 2 S-adenosyl-L-methionine zwitterion + uroporphyrinogen III(8-) → 2 S-adenosyl-L-homocysteine zwitterion + dihydrosirohydrochlorin + 4 H+ in the cytosol. S-adenosyl-L-methionine:uroporphyrin-III C-methyltransferase (2.1.1.107), encoded by XP_002552393.1 or XP_002556417.1.
- dihydrosirohydrochlorin + NAD(1-) → H+ + NADH(2-) + sirohydrochlorin(8-) in the cytosol. S-Adenosyl-L-methionine:uroporphyrin-III C-methyltransferase (1.3.1.76), encoded by XP_002556176.1.
- iron(2+) + sirohydrochlorin(8-) → 2 H+ + siroheme(8-) in the cytosol. S-Adenosyl-L-methionine:uroporphyrin-III C-methyltransferase (4.99.1.4), encoded by XP_002556176.1.
- 4 H+ + uroporphyrinogen III(8-) → 4 CO2 + coproporphyrinogen III(4-) in the cytosol. Uroporphyrinogen-III carboxy-lyase (4.1.1.37), encoded by XP_002552442.1.
- coproporphyrinogen III(4-) + 2 H+ + dioxygen → 2 CO2 + 2 H2O + protoporphyrinogen(2-) in the cytosol. Coproporphyrinogen:oxygen oxidoreductase(decarboxylating) (1.3.3.3), encoded by XP_002552538.1.
- ATP(4-) + L-glutamate + tRNA(Glu) → AMP(2-) + Glu-tRNA(Glu) + diphosphate(3-) in the cytosol. L-glutamate:tRNA(Glu) ligase (AMP-forming) (6.1.1.17|6.1.1.24), encoded by XP_002555069.1.

Genes: XP_002556176.1, XP_002552538.1, XP_002554787.1, XP_002552393.1, XP_002556417.1, XP_002553937.1, XP_002552442.1, XP_002552898.1, XP_002553259.1, XP_002552781.1, XP_002555702.1, XP_002555069.1

Subsystem: Porphyrin and chlorophyll metabolism